One subsystem of Path2Models BMID000000141644, a genome-scale metabolic model of Chlamydophila pecorum (strain ATCC VR-628 / E58): 3 reactions and 6 genes.
The model assigns no subsystems; reactions are grouped by the KEGG pathway of their KEGG reaction, so a group may be only a fragment of its pathway. Arrows are two-way because the pipeline did not curate directions.

- H(+) + malonyl-CoA(5-) + ADP + phosphate <-> acetyl-CoA(4-) + ATP + bicarbonate in the intracellular. Acetyl-CoA:carbon-dioxide ligase (ADP-forming) (EC 6.4.1.2), encoded by G5S_0684 or G5S_0720 or G5S_0951 or G5S_0952. KEGG R00742.
- ADP + phosphate + succinyl-CoA(5-) <-> CoA + succinate(2-) + ATP in the intracellular. Succinate:CoA ligase (ADP-forming) (EC 6.2.1.4, 6.2.1.5), encoded by G5S_0060 or G5S_0061. KEGG R00405.
- H(+) + CoA + succinate(2-) + GTP <-> GDP(2-) + phosphate + succinyl-CoA(5-) in the intracellular. Succinate:CoA ligase (GDP-forming) (EC 6.2.1.4), encoded by G5S_0060 or G5S_0061. KEGG R00432.

Subsystem: Propanoate metabolism